Lactobacillus brevis WK12 (Tjmoutinho/Lactobacillus): Porphyrin and chlorophyll metabolism
Organism: Levilactobacillus brevis
18 reactions and 5 genes.
The model file names no subsystems; reactions are grouped by the subsystem or pathway that their identifiers have in BiGG, VMH, KEGG or MetaCyc, so a group may be only a fragment of its pathway.

- ATP + L-Glutamate + tRNA-Glu -> PPi + AMP + H+ + L-Glutamyl-tRNA-Glu in the cytosol. L-Glutamate:tRNA(Glu) ligase (AMP-forming) (EC 6.1.1.17, 6.1.1.24), encoded by 1580__SBML_DOT1SBML_DOT__peg_._338 or 1580__SBML_DOT1SBML_DOT__peg_._339 or 1580__SBML_DOT1SBML_DOT__peg_._824.
- 2 H+ + Cobalt-precorrin 8 <-> Cobyrinate in the cytosol. precorrin-8X methylmutase (EC 5.4.1.2, 5.4.99.60), encoded by 1580__SBML_DOT1SBML_DOT__peg_._2174.
- 3 H+ + Precorrin 8 <-> Hydrogenobyrinate in the cytosol. Precorrin 8X 11,12-methylmutase (EC 5.4.1.2, 5.4.99.61), encoded by 1580__SBML_DOT1SBML_DOT__peg_._2174.
- ATP + H+ + Cobinamide -> Triphosphate + Adenosyl cobinamide in the cytosol. ATP:cobinamide Cobeta-adenosyltransferase (EC 2.5.1.17), no gene assigned.
- ATP + Adenosyl cobinamide <-> ADP + H+ + Adenosyl cobinamide phosphate in the cytosol. Adenosyl cobinamide kinase (EC 2.7.1.156), encoded by 1580__SBML_DOT1SBML_DOT__peg_._2010.
- GTP + Adenosyl cobinamide <-> GDP + H+ + Adenosyl cobinamide phosphate in the cytosol. rxn04413 (EC 2.7.1.156), encoded by 1580__SBML_DOT1SBML_DOT__peg_._2010.
- GTP + Adenosyl cobinamide phosphate -> PPi + H+ + Adenosylcobinamide-GDP in the cytosol. Adenosyl cobinamide phosphate guanyltransferase (EC 2.7.7.62), no gene assigned.
- alpha-Ribazole + Adenosylcobinamide-GDP -> H+ + GMP + Calomide in the cytosol. Adenosylcobalamin 5'-phosphate synthase (EC 2.7.8.26), no gene assigned.
- Nicotinate ribonucleotide + Dimethylbenzimidazole -> H+ + Niacin + alpha-Ribazole 5'-phosphate in the cytosol. Nicotinate-nucleotide:dimethylbenzimidazole phospho-D-ribosyltransferase (EC 2.4.2.21), no gene assigned.
- H2O + alpha-Ribazole 5'-phosphate -> Phosphate + alpha-Ribazole in the cytosol. alpha-ribazole 5-phosphate phosphatase (EC 3.1.3.73), no gene assigned.
- 2 H2O + 4 fe3 -> O2 + 4 H+ + 4 Fe2+ in the cytosol. Fe(II):oxygen oxidoreductase (EC 1.16.3.1), no gene assigned.
- Sirohydrochlorin + Fe2+ -> 2 H+ + Siroheme in the cytosol. S-Adenosyl-L-methionine:uroporphyrin-III C-methyltransferase (EC 4.99.1.4), no gene assigned.
- Heme + 2 H+ -> Protoporphyrin + Fe2+ in the cytosol. protoheme ferro-lyase (protoporphyrin-forming) (EC 4.99.1.1), no gene assigned.
- 6 H2O + 2 Protoporphyrin -> 3 O2 + 2 ProtoporphyrinogenIX in the cytosol. Protoporphyrinogen-IX:oxygen oxidoreductase (EC 1.3.3.4), no gene assigned.
- 2 H2O + 2 CO2 + ProtoporphyrinogenIX -> O2 + 2 H+ + CoproporphyrinogenIII in the cytosol. Coproporphyrinogen:oxygen oxidoreductase(decarboxylating) (EC 1.3.3.3), no gene assigned.
- 4 CO2 + CoproporphyrinogenIII -> 4 H+ + UroporphyrinogenIII in the cytosol. Uroporphyrinogen-III carboxy-lyase (EC 4.1.1.37), no gene assigned.
- 2 S-Adenosyl-L-methionine + UroporphyrinogenIII -> 2 S-Adenosyl-homocysteine + H+ + Precorrin 2 in the cytosol. S-Adenosyl-L-methionine:uroporphyrin-III C-methyltransferase (EC 2.1.1.107), no gene assigned.
- NAD + Precorrin 2 -> NADH + 2 H+ + Sirohydrochlorin in the cytosol. S-Adenosyl-L-methionine:uroporphyrin-III C-methyltransferase (EC 1.3.1.76), no gene assigned.